Unassigned in Escherichia coli DEC12D
Subsystem of AGORA2 Escherichia coli DEC12D, a genome-scale metabolic model of Escherichia coli DEC12D, version 2.01. It holds 5 reactions and 8 genes.

- ATP + H+ + Propionate → Propinol adenylate + Diphosphate in the cytosol. Propanoate:CoA ligase (AMP-forming) irreversible, encoded by WP_000078239.1 or BC90_RS02265.
- Propinol adenylate + CoA ⇌ AMP + H+ + Propanoyl-CoA in the cytosol. Propinol Adenylate:Coa Ligase (AMP-Forming) Ec:6.2.1.17 Ec:6.2.1.1, encoded by WP_000078239.1 or BC90_RS02265.
- ATP + D-glycerate → 3-Phospho-D-glycerate + ADP + H+ in the cytosol. ATP:(R)-Glycerate 3-Phosphotransferase Ec:2.7.1.31, encoded by (BC90_RS22235 or WP_001298991.1) or (BC90_RS10805 or BC90_RS15775 or WP_000789751.1).
- Isocitrate + NADP+ ⇌ oxalatosuccinate(3-) + H+ + NADPH in the cytosol. Isocitrate:NADP+ Oxidoreductase (Decarboxylating) Ec:1.1.1.42, encoded by BC90_RS17800.
- oxalatosuccinate(3-) + H+ → 2-Oxoglutarate + CO2 in the cytosol. Oxalosuccinate:NADP+ Oxidoreductase (Decarboxylating) Ec:1.1.1.42, encoded by BC90_RS17800.

Genes: BC90_RS17800, WP_000078239.1, BC90_RS02265, BC90_RS22235, WP_001298991.1, BC90_RS10805, BC90_RS15775, WP_000789751.1